SRR9275455.asm1 (Gibbons-Lab/2021_microbiome_course_data): Folate Metabolism
Organism: an organism or community that the file does not name
13 reactions and 13 genes.
The model file names no subsystems; reactions are grouped by the subsystem or pathway that their identifiers have in BiGG, VMH, KEGG or MetaCyc, so a group may be only a fragment of its pathway.

reaction | equation | compartment | EC | gene rule | PMID
FOLR2: Folate reductase | Folate + Nicotinamide adenine dinucleotide phosphate - reduced + H+ => 7,8-Dihydrofolate + Nicotinamide adenine dinucleotide phosphate | cytosol | 1.5.1.3 | k141_30_70 | -
FTHFLi: Formate-tetrahydrofolate ligase | ATP + Formate + 5,6,7,8-Tetrahydrofolate => 10-Formyltetrahydrofolate + ADP + Phosphate | cytosol | 6.3.4.3 | k141_39_162 or k141_41_11 | -
MTHFC: Methenyltetrahydrofolate cyclohydrolase | H2O + 5,10-Methenyltetrahydrofolate <=> 10-Formyltetrahydrofolate + H+ | cytosol | 1.5.1.15, 3.5.4.9 | k141_39_162 or k141_41_11 | -
GCALDD: Glycolaldehyde dehydrogenase | Glycolaldehyde + H2O + Nicotinamide adenine dinucleotide => Glycolate + 2 H+ + Nicotinamide adenine dinucleotide - reduced | cytosol | 1.2.1.21 | k141_39_31 | -
GLYCL: Glycine Cleavage System | Glycine + Nicotinamide adenine dinucleotide + 5,6,7,8-Tetrahydrofolate => CO2 + 5,10-Methylenetetrahydrofolate + Nicotinamide adenine dinucleotide - reduced + Ammonium | cytosol | 1.4.4.2, 1.8.1.4, 2.1.2.10 | k141_39_83 or (k141_11_17 and k141_30_108) or (k141_11_17 and k141_39_83) | -
MTHFD: Methylenetetrahydrofolate dehydrogenase (NADP) | 5,10-Methylenetetrahydrofolate + Nicotinamide adenine dinucleotide phosphate <=> 5,10-Methenyltetrahydrofolate + Nicotinamide adenine dinucleotide phosphate - reduced | cytosol | 1.5.1.5 | k141_39_162 or k141_41_11 | -
MTHFC_1: Methenyltetrahydrofolate cyclohydrolase | H2O + 5,10-Methenyltetrahydrofolate => 10-Formyltetrahydrofolate + H+ | cytosol | 1.5.1.15, 3.5.4.9 | k141_39_162 | -
THFAT: Tetrahydrofolate aminomethyltransferase | H2O + 5,10-Methenyltetrahydrofolate => 5-Formyltetrahydrofolate + H+ | cytosol | 2.1.2.10 | k141_39_124 | -
FTHFCL: 5 formethyltetrahydrofolate cyclo ligase | 5-Formyltetrahydrofolate + ATP => ADP + 5,10-Methenyltetrahydrofolate + Phosphate | cytosol | 6.3.3.2 | k141_30_182 | -
MTHFD2i: Methylenetetrahydrofolate dehydrogenase  NAD | 5,10-Methylenetetrahydrofolate + Nicotinamide adenine dinucleotide => 5,10-Methenyltetrahydrofolate + Nicotinamide adenine dinucleotide - reduced | cytosol | 1.5.1.15 | k141_39_162 | -
MTHFR3: 5 10 methylenetetrahydrofolatereductase  NADPH | 2 H+ + 5,10-Methylenetetrahydrofolate + Nicotinamide adenine dinucleotide phosphate - reduced => 5-Methyltetrahydrofolate + Nicotinamide adenine dinucleotide phosphate | cytosol | 1.5.1.20 | k141_66_48 | -
HPPK: 2-amino-4-hydroxy-6-hydroxymethyldihydropteridine diphosphokinase | 2 Amino 4 hydroxy 6 hydroxymethyl 7 8 dihydropteridine + ATP => 2 Amino 4 hydroxy 6 hydroxymethyl 7 8 dihydropteridine diphosphate + AMP + H+ | cytosol | - | k141_30_50 or k141_30_52 | -
FOLD3: Dihydropteroate synthase | 2 Amino 4 hydroxy 6 hydroxymethyl 7 8 dihydropteridine diphosphate + 4-Aminobenzoate => Dihydropteroate + Diphosphate | cytosol | 2.5.1.15 | k141_30_51 | -

Genes: k141_30_51, k141_30_70, k141_30_182, k141_39_162, k141_41_11, k141_39_31, k141_39_83, k141_11_17, k141_30_108, k141_30_50, k141_30_52, k141_66_48, k141_39_124